AGORA2 Escherichia coli KTE107: Pyrimidine catabolism
Organism: Escherichia coli KTE107
16 reactions and 18 genes.

- 2-Deoxy-5-hydroxymethylcytidine-5-diphosphate + ATP <=> 2-Deoxy-5-hydroxymethylcytidine-5-triphosphate + ADP in the cytosol. ATP:2-deoxy-5-hydroxymethylcytidine-5-diphosphate phosphotransferase, encoded by WP_000963837.1.
- cytosine + H2O + H+ => Ammonium + uracil in the cytosol. Cytosine Deaminase (EC 3.5.4.1), encoded by WP_001487801.1 or A1WS_RS19750. Rhea 20608; KEGG R00974; MetaNetX MNXR96927.
- phosphate + Uridine <=> alpha-D-Ribose 1-phosphate + uracil in the cytosol. Pyrimidine-Nucleoside Phosphorylase (Uracil) (EC 2.4.2.2, 2.4.2.3), encoded by WP_000045177.1 or A1WS_RS01990. Rhea 24391; KEGG R01876; MetaNetX MNXR103377.
- dCTP + 2 H2O => dUMP + Ammonium + Diphosphate in the cytosol. dCTP aminohydrolase (dUMP-forming), encoded by A1WS_RS10735 or WP_000553555.1. MetaNetX MNXR93919.
- dUMP + H2O => Deoxyuridine + phosphate in the cytosol. 5-Nucleotidase (dUMP) (EC 3.1.3.5, 3.1.3.89), encoded by A1WS_RS19085 or A1WS_RS07250. Rhea 29358; KEGG R02102; MetaNetX MNXR102028.
- 5,6-dihydrouracil + H2O => N-carbamoyl-beta-alaninate + H+ in the cytosol. Dihydropyrimidinase (5, 6-Dihydrouracil) (EC 3.5.2.2), encoded by A1WS_RS23105. Rhea 16124; KEGG R02269; MetaNetX MNXR97432.
- 5,6-dihydrothymine + H2O => 3-Ureidoisobutyrate + H+ in the cytosol. Dihydropyrimidinase (Dihydrothymine) (EC 3.5.2.2), encoded by A1WS_RS23105. MetaNetX MNXR97433.
- dUTP + H2O => dUMP + H+ + Diphosphate in the cytosol. DUTP Diphosphatase (EC 3.6.1.-, 3.6.1.23, 3.6.1.9), encoded by (WP_000976070.1 or A1WS_RS02930) or (WP_001295291.1 or A1WS_RS05765 or WP_001281927.1). Rhea 10251; KEGG R02100; MetaNetX MNXR97822.
- 5-Methylcytosine + H2O + H+ => Ammonium + Thymine in the cytosol. 5-Methylcytosine aminohydrolase (EC 3.5.4.1), encoded by A1WS_RS19750 or WP_001487801.1. MetaNetX MNXR83288.
- phosphate + Thymidine <=> 2-Deoxy-D-ribose 1-phosphate + Thymine in the cytosol. Thymidine Phosphorylase (EC 2.4.2.2, 2.4.2.4), encoded by A1WS_RS22170 or WP_000477811.1. KEGG R01570; MetaNetX MNXR104887.
- H2O + UMP => phosphate + Uridine in the cytosol. 5-Nucleotidase (UMP) (EC 3.1.3.5), encoded by A1WS_RS19085. Rhea 29362; KEGG R00963; MetaNetX MNXR102032.
- dCMP + H2O => Deoxycytidine + phosphate in the cytosol. 5-Nucleotidase (dCMP) (EC 3.1.3.5, 3.1.3.89), encoded by A1WS_RS19085. Rhea 29366; KEGG R01664; MetaNetX MNXR102033.
- Deoxycytidine + H2O + H+ => Deoxyuridine + Ammonium in the cytosol. Deoxycytidine Deaminase (EC 3.5.4.5), encoded by (WP_000553555.1 or A1WS_RS10735) or A1WS_RS18910. Rhea 13436; KEGG R02485; MetaNetX MNXR97207.
- CMP + H2O => Cytidine + phosphate in the cytosol. 5-Nucleotidase (CMP) (EC 3.1.3.5, 3.1.3.91), encoded by A1WS_RS19085. Rhea 29370; KEGG R00511; MetaNetX MNXR102034.
- Cytidine + H2O + H+ => Ammonium + Uridine in the cytosol. Cytidine Deaminase (EC 3.5.4.5), encoded by (WP_000553555.1 or A1WS_RS10735) or A1WS_RS18910. Rhea 16072; KEGG R01878; MetaNetX MNXR97039.
- dTMP + H2O => phosphate + Thymidine in the cytosol. 5-Nucleotidase (dTMP) (EC 3.1.3.35, 3.1.3.5, 3.1.3.89), encoded by A1WS_RS19085. Rhea 11083; KEGG R01569; MetaNetX MNXR102035.